Cardiolipin Biosynthesis CL(13:0/21:0/i-24:0/a-25:0) (SMP0195950, PW197643)

Organism: Homo sapiens
Category: Metabolite Pathway / Metabolic

Summary:
Cardiolipin (CL) is an important component of the inner mitochondrial membrane where it constitutes about 20% of the total lipid composition. It is essential for the optimal function of numerous enzymes that are involved in mitochondrial energy metabolism (Wikipedia). Cardiolipin biosynthesis occurs mainly in the mitochondria, but there also exists an alternative synthesis route for CDP-diacylglycerol that takes place in the endoplasmic reticulum. This second route may supplement this pathway. All membrane-localized enzymes are coloured dark green in the image. First, dihydroxyacetone phosphate (or glycerone phosphate) from glycolysis is used by the cytosolic enzyme glycerol-3-phosphate dehydrogenase [NAD(+)] to synthesize sn-glycerol 3-phosphate. Second, the mitochondrial outer membrane enzyme glycerol-3-phosphate acyltransferase esterifies an acyl-group to the sn-1 position of sn-glycerol 3-phosphate to form 1-acyl-sn-glycerol 3-phosphate (lysophosphatidic acid or LPA). Third, the enzyme 1-acyl-sn-glycerol-3-phosphate acyltransferase converts LPA into phosphatidic acid (PA or 1,2-diacyl-sn-glycerol 3-phosphate) by esterifying an acyl-group to the sn-2 position of the glycerol backbone. PA is then transferred to the inner mitochondrial membrane to continue cardiolipin synthesis. Fourth, magnesium-dependent phosphatidate cytidylyltransferase catalyzes the conversion of PA into CDP-diacylglycerol. Fifth, CDP-diacylglycerol--glycerol-3-phosphate 3-phosphatidyltransferase synthesizes phosphatidylglycerophosphate (PGP). Sixth, phosphatidylglycerophosphatase and protein-tyrosine phosphatase dephosphorylates PGP to form phosphatidylglycerol (PG). Last, cardiolipin synthase catalyzes the synthesis of cardiolipin by transferring a phosphatidyl group from a second CDP-diacylglycerol to PG. It requires a divalent metal cation cofactor.

Proteins:
Glycerol-3-phosphate dehydrogenase [NAD(+)], cytoplasmic (GPD1, P21695); 1-Acyl-sn-glycerol-3-phosphate acyltransferase epsilon (AGPAT5, Q9NUQ2); Phosphatidate cytidylyltransferase 2 (CDS2, O95674); CDP-diacylglycerol--glycerol-3-phosphate 3-phosphatidyltransferase, mitochondrial (PGS1, Q32NB8); Phosphatidylglycerophosphatase and protein-tyrosine phosphatase 1 (PTPMT1, Q8WUK0); Cardiolipin synthase (CRLS1, Q9UJA2); Glycerol-3-phosphate acyltransferase

Genes in the diagram:
GPAM

Metabolites:
CDP-DG(i-24:0/a-25:0); Coenzyme A; Cytidine monophosphate; Cytidine triphosphate; Dihydroxyacetone phosphate; Glycerol 3-phosphate; Heneicosanoyl-CoA; Hydrogen Ion; NAD; NADH; PG(16:0/16:0); Phosphate; Pyrophosphate; Tridecanoyl-CoA; Water

Reactions among these elements:
1. Dihydroxyacetone phosphate + NADH => Glycerol 3-phosphate + NAD; catalyst: Glycerol-3-phosphate dehydrogenase [NAD(+)], cytoplasmic (GPD1)

References:
PMID 16678169, PMID 21173190, PMID 22409430, PMID 18238778, PMID 16460752, PMID 24549054, PMID 7772607, PMID 14702039, PMID 17974005